One subsystem of ModelinRefCondition_4mop_c (bgoli/cbmpy-dev), a genome-scale metabolic model of an organism or community that the file does not name: 30 reactions.
The model file names no subsystems; reactions are grouped by the subsystem or pathway that their identifiers have in BiGG, VMH, KEGG or MetaCyc, so a group may be only a fragment of its pathway.

reaction | equation | compartment | EC | gene rule | PMID
stearoyl-CoA desaturase (delta-9 desaturase) | 2 H+ + O2 + Octadecanoyl-ACP (n-C18_0ACP) + 2 Reduced ferredoxin -> 2 H2O + cis-octadec-9-enoyl-[acyl-carrier protein] (n-C18_1) + 2 Oxidized ferredoxin | cytosol | - | - | -
glycerol-3-phosphate acyltransferase (C18_1) | cis-octadec-9-enoyl-[acyl-carrier protein] (n-C18_1) + Glycerol 3-phosphate -> acyl carrier protein + 1-octadec-9-enoyl-sn-glycerol 3-phosphate | cytosol | - | - | -
1-octadec-enoyl-sn-glycerol 3-phosphate O-acyltransferase (n-C18_1) | 1-octadec-9-enoyl-sn-glycerol 3-phosphate + cis-octadec-9-enoyl-[acyl-carrier protein] (n-C18_1) -> acyl carrier protein + 1,2-dioctadec-9-enoyl-sn-glycerol 3-phosphate | cytosol | - | - | -
CDP-diacylglycerol synthetase (n-C18_1) | H+ + 1,2-dioctadec-9-enoyl-sn-glycerol 3-phosphate + CTP -> Diphosphate + CDP-1,2-dioctadec-9-enoylglycerol | cytosol | - | - | -
Phosphatidylglycerol synthase (n-C18_1) | CDP-1,2-dioctadec-9-enoylglycerol + Glycerol 3-phosphate -> H+ + CMP + Phosphatidylglycerophosphate (dioctadec-9-enoyl, n-C18_1) | cytosol | - | - | -
phosphatidylglycerol phosphate phosphatase (n-C18_1) | H2O + Phosphatidylglycerophosphate (dioctadec-9-enoyl, n-C18_1) -> Phosphate + Phosphatidylglycerol (dioctadec-9-enoyl, n-C18_1) | cytosol | - | - | -
stearoyl-CoA desaturase (delta-12 desaturase) | 2 H+ + O2 + cis-octadec-9-enoyl-[acyl-carrier protein] (n-C18_1) + 2 Reduced ferredoxin -> 2 H2O + linoleoyl-ACP (n-C18_2ACP) + 2 Oxidized ferredoxin | cytosol | - | - | -
stearoyl-CoA desaturase (delta-6 desaturase) | 2 H+ + O2 + linoleoyl-ACP (n-C18_2ACP) + 2 Reduced ferredoxin -> 2 H2O + G-linolenoilACP + 2 Oxidized ferredoxin | cytosol | - | - | -
1-octadec-enoyl-sn-glycerol 3-phosphate O-acyltransferase (n-C18_3) | 1-octadec-6-9-12trienoyl-sn-glycerol 3-phosphate + G-linolenoilACP -> acyl carrier protein + 1,2-dioctadec-6-9-12-trienoyl-sn-glycerol 3-phosphate | cytosol | - | - | -
CDP-diacylglycerol synthetase (n-C18_3) | H+ + 1,2-dioctadec-6-9-12-trienoyl-sn-glycerol 3-phosphate + CTP -> Diphosphate + CDP-1,2-dioctadec-6-9-12-trienoylglycerol | cytosol | - | - | -
Phosphatidylglycerol synthase (n-C18_3) | CDP-1,2-dioctadec-6-9-12-trienoylglycerol + Glycerol 3-phosphate -> H+ + CMP + Phosphatidylglycerophosphate (dioctadec-6-9-12-trienoyl, n-C18_3) | cytosol | - | - | -
phosphatidylglycerol phosphate phosphatase (n-C18_3) | H2O + Phosphatidylglycerophosphate (dioctadec-6-9-12-trienoyl, n-C18_3) -> Phosphate + Phosphatidylglycerol (dioctadec-6-9-12-trienoyl, n-C18_3) | cytosol | - | - | -
glycerol-3-phosphate acyltransferase (C18_4) | G-linolenoilACP + Glycerol 3-phosphate -> acyl carrier protein + 1-octadec-6-9-12trienoyl-sn-glycerol 3-phosphate | cytosol | - | - | -
1-octadec-enoyl-sn-glycerol 3-phosphate O-acyltransferase (n-C18_2) | 1-octadec-9-12-dienoyl-sn-glycerol 3-phosphate + linoleoyl-ACP (n-C18_2ACP) -> acyl carrier protein + 1,2-dioctadec-9-12-dienoyl-sn-glycerol 3-phosphate | cytosol | - | - | -
CDP-diacylglycerol synthetase (n-C18_2) | H+ + 1,2-dioctadec-9-12-dienoyl-sn-glycerol 3-phosphate + CTP -> Diphosphate + CDP-1,2-dioctadec-9-12-dienoylglycerol | cytosol | - | - | -
Phosphatidylglycerol synthase (n-C18_2) | CDP-1,2-dioctadec-9-12-dienoylglycerol + Glycerol 3-phosphate -> H+ + CMP + Phosphatidylglycerophosphate (dioctadec-9-12-dienoyl, n-C18_2) | cytosol | - | - | -
phosphatidylglycerol phosphate phosphatase (n-C18_2) | H2O + Phosphatidylglycerophosphate (dioctadec-9-12-dienoyl, n-C18_2) -> Phosphate + Phosphatidylglycerol (dioctadec-9-12-dienoyl, n-C18_2) | cytosol | - | - | -
stearoyl-CoA desaturase (delta-15 desaturase) | 2 H+ + O2 + linoleoyl-ACP (n-C18_2ACP) + 2 Reduced ferredoxin -> 2 H2O + 2 Oxidized ferredoxin + A-lineloyl-ACP (n-C18_3ACP) | cytosol | - | - | -
glycerol-3-phosphate acyltransferase (C18_3) | A-lineloyl-ACP (n-C18_3ACP) + Glycerol 3-phosphate -> acyl carrier protein + 1-octadec-9-12-15-trienoyl-sn-glycerol 3-phosphate | cytosol | - | - | -
1-octadec-enoyl-sn-glycerol 3-phosphate O-acyltransferase (n-C18_3) | A-lineloyl-ACP (n-C18_3ACP) + 1-octadec-9-12-15-trienoyl-sn-glycerol 3-phosphate -> acyl carrier protein + 1,2-dioctadec-9-12-15-trienoyl-sn-glycerol 3-phosphate | cytosol | - | - | -
CDP-diacylglycerol synthetase (n-C18_3) | H+ + 1,2-dioctadec-9-12-15-trienoyl-sn-glycerol 3-phosphate + CTP -> Diphosphate + CDP-1,2-dioctadec-9-12-15-trienoylglycerol | cytosol | - | - | -
Phosphatidylglycerol synthase (n-C18_3) | CDP-1,2-dioctadec-9-12-15-trienoylglycerol + Glycerol 3-phosphate -> H+ + CMP + Phosphatidylglycerophosphate (dioctadec-9-12-15-trienoyl, n-C18_3) | cytosol | - | - | -
phosphatidylglycerol phosphate phosphatase (n-C18_3) | H2O + Phosphatidylglycerophosphate (dioctadec-9-12-15-trienoyl, n-C18_3) -> Phosphate + Phosphatidylglycerol (dioctadec-9-12-15-trienoyl, n-C18_3) | cytosol | - | - | -
stearoyl-CoA desaturase (delta-6 desaturase) | 2 H+ + O2 + 2 Reduced ferredoxin + A-lineloyl-ACP (n-C18_3ACP) -> 2 H2O + OctadecatetraenoilACP + 2 Oxidized ferredoxin | cytosol | - | - | -
glycerol-3-phosphate acyltransferase (C18_3) | OctadecatetraenoilACP + Glycerol 3-phosphate -> acyl carrier protein + 1-octadec-6-9-12-15-tetraenoyl-sn-glycerol 3-phosphate | cytosol | - | - | -
1-octadec-enoyl-sn-glycerol 3-phosphate O-acyltransferase (n-C18_4) | 1-octadec-6-9-12-15-tetraenoyl-sn-glycerol 3-phosphate + OctadecatetraenoilACP -> acyl carrier protein + 1,2-dioctadec-6-9-12-15-tetraenoyl-sn-glycerol 3-phosphate | cytosol | - | - | -
CDP-diacylglycerol synthetase (n-C18_4) | H+ + 1,2-dioctadec-6-9-12-15-tetraenoyl-sn-glycerol 3-phosphate + CTP -> Diphosphate + CDP-1,2-dioctadec-6-9-12-15-tetraenoylglycerol | cytosol | - | - | -
Phosphatidylglycerol synthase (n-C18_4) | CDP-1,2-dioctadec-6-9-12-15-tetraenoylglycerol + Glycerol 3-phosphate -> H+ + CMP + Phosphatidylglycerophosphate (dioctadec-6-9-12-15-tetraenoyl, n-C18_4) | cytosol | - | - | -
phosphatidylglycerol phosphate phosphatase (n-C18_4) | H2O + Phosphatidylglycerophosphate (dioctadec-6-9-12-15-tetraenoyl, n-C18_4) -> Phosphate + Phosphatidylglycerol (dioctadec-6-9-12-15-tetraenoyl, n-C18_4) | cytosol | - | - | -
glycerol-3-phosphate acyltransferase (C18_2) | linoleoyl-ACP (n-C18_2ACP) + Glycerol 3-phosphate -> acyl carrier protein + 1-octadec-9-12-dienoyl-sn-glycerol 3-phosphate | cytosol | - | - | -

Subsystem: Fatty acid biosynthesis